One subsystem of Path2Models BMID000000140384, a genome-scale metabolic model of Mycobacterium africanum (strain GM041182): 15 reactions and 35 genes.
The model assigns no subsystems; reactions are grouped by the KEGG pathway of their KEGG reaction, so a group may be only a fragment of its pathway. Arrows are two-way because the pipeline did not curate directions.

reaction | equation | compartment | EC | gene rule | PMID
L-Glutamate:ammonia ligase (ADP-forming) | H(+) + L-glutamine zwitterion + ADP + phosphate ⇌ NH4(+) + ATP + L-glutamate | intracellular | 6.3.1.2 | MAF_19000 or MAF_22320 or MAF_22340 or MAF_28650 or MetaCyc_GJCK_1916_MONOMER or MetaCyc_GJCK_2243_MONOMER or MetaCyc_GJCK_2245_MONOMER or MetaCyc_GJCK_2886_MONOMER | -
L-Glutamate:NADP+ oxidoreductase (transaminating) | H(+) + 2-oxoglutarate + L-glutamine zwitterion + NADPH ⇌ NADP(+) + 2 L-glutamate | intracellular | 1.4.1.13 | MAF_38730 or MAF_38740 or MAF_24930 or MAF_22120 or MetaCyc_GJCK_3898_MONOMER or MetaCyc_GJCK_3899_MONOMER | -
L-glutamate:NAD+ oxidoreductase (transaminating) | H(+) + NADH(2-) + 2-oxoglutarate + L-glutamine zwitterion ⇌ NAD(+) + 2 L-glutamate | intracellular | 1.4.1.14 | MAF_38730 or MAF_38740 or MAF_24930 or MAF_22120 | -
L-glutamate:NAD+ oxidoreductase (deaminating) | H2O + NAD(+) + L-glutamate ⇌ H(+) + NADH(2-) + NH4(+) + 2-oxoglutarate | intracellular | 1.4.1.2, 1.4.1.3, 1.4.1.4 | MAF_24930 or MAF_38730 or MAF_38740 or MetaCyc_GJCK_2509_MONOMER | -
L-Glutamate:NADP+ oxidoreductase (deaminating) | H2O + NADP(+) + L-glutamate ⇌ H(+) + NH4(+) + 2-oxoglutarate + NADPH | intracellular | 1.4.1.13, 1.4.1.2, 1.4.1.3, 1.4.1.4 | MAF_24930 or MAF_38730 or MAF_38740 or MetaCyc_GJCK_3898_MONOMER or MetaCyc_GJCK_3899_MONOMER | -
NIRBD-RXN.c | 5 H(+) + 3 NADH(2-) + nitrite ⇌ NH4(+) + 2 H2O + 3 NAD(+) | intracellular | 1.6.6.-, 1.7.1.4 | MAF_02530 or MAF_02540 | -
nitrite:NAD+ oxidoreductase | H(+) + NADH(2-) + nitrate ⇌ nitrite + H2O + NAD(+) | intracellular | 1.17.3.2, 1.7.1.1, 1.7.1.2 | MAF_11790 or MAF_11800 or MAF_11810 or MAF_11820 | -
nitrite:acceptor oxidoreductase | nitrite + H2O + an oxidized electron acceptor ⇌ nitrate + AH2 | intracellular | 1.7.99.4 | MAF_11790 or MAF_11800 or MAF_11810 or MAF_11820 or MetaCyc_GJCK_1191_MONOMER or MetaCyc_GJCK_1192_MONOMER or MetaCyc_GJCK_1193_MONOMER or MetaCyc_GJCK_1194_MONOMER | -
nitrite:ferredoxin oxidoreductase | nitrite + 2 oxidized ferredoxin + H2O ⇌ 2 reduced ferredoxin + nitrate | intracellular | 1.7.7.2 | MAF_11790 or MAF_11800 or MAF_11810 or MAF_11820 | -
Ammonia:ferredoxin oxidoreductase | 7 H(+) + nitrite + 6 reduced ferredoxin ⇌ NH4(+) + 6 oxidized ferredoxin + 2 H2O | intracellular | 1.7.7.1 | MAF_02530 or MAF_02540 or MetaCyc_GJCK_2419_MONOMER | -
Nitrite reductase (NAD(P)H) | 5 H(+) + nitrite + 3 NADPH ⇌ NH4(+) + 2 H2O + 3 NADP(+) | intracellular | 1.7.1.4 | MAF_02530 or MAF_02540 or MetaCyc_GJCK_253_MONOMER or MetaCyc_GJCK_254_MONOMER | -
nitrite:NADP+ oxidoreductase | H(+) + nitrate + NADPH ⇌ nitrite + H2O + NADP(+) | intracellular | 1.7.1.1, 1.7.1.2, 1.7.1.3 | MAF_11790 or MAF_11800 or MAF_11810 or MAF_11820 | -
ethylnitronate:oxygen 2-oxidoreductase (nitrite-forming) | H(+) + nitrite + H2O + flavin mononucleotide + acetaldehyde ⇌ FMNH2 + nitroethane + dioxygen | intracellular | 1.13.12.16 | MAF_00210 or MAF_27860 | -
ammonia:ferricytochrome-c oxidoreductase | 6 H(+) + nitrite + 6 ferrocytochrome c ⇌ NH4(+) + 2 H2O + 6 ferricytochrome c | intracellular | 1.7.2.2 | MAF_02530 or MAF_02540 | -
carbonate hydro-lyase (carbon-dioxide-forming) | H(+) + bicarbonate ⇌ CO(2) + H2O | intracellular | 1.6.5.4, 4.2.1.1 | MAF_13050 or MAF_32840 or MAF_36010 or MetaCyc_GJCK_3308_MONOMER or MetaCyc_GJCK_3623_MONOMER | -

Genes: MAF_38730, MAF_38740, MAF_24930, MAF_22120, MetaCyc_GJCK_3898_MONOMER, MetaCyc_GJCK_3899_MONOMER, MetaCyc_GJCK_2509_MONOMER, MAF_19000, MAF_22320, MAF_22340, MAF_28650, MetaCyc_GJCK_1916_MONOMER, MetaCyc_GJCK_2243_MONOMER, MetaCyc_GJCK_2245_MONOMER, MetaCyc_GJCK_2886_MONOMER, MAF_11790, MAF_11800, MAF_11810, MAF_11820, MetaCyc_GJCK_1191_MONOMER, MetaCyc_GJCK_1192_MONOMER, MetaCyc_GJCK_1193_MONOMER, MetaCyc_GJCK_1194_MONOMER, MAF_00210, MAF_27860, MAF_02530, MAF_02540, MetaCyc_GJCK_253_MONOMER, MetaCyc_GJCK_254_MONOMER, MAF_13050, MAF_32840, MAF_36010, MetaCyc_GJCK_3308_MONOMER, MetaCyc_GJCK_3623_MONOMER, MetaCyc_GJCK_2419_MONOMER

Subsystem: Nitrogen metabolism